One subsystem of SRR9205963.asm1 (Gibbons-Lab/2021_microbiome_course_data), a genome-scale metabolic model of an organism or community that the file does not name: 66 reactions and 2 genes.
The model file names no subsystems; reactions are grouped by the subsystem or pathway that their identifiers have in BiGG, VMH, KEGG or MetaCyc, so a group may be only a fragment of its pathway.

1. D Glycerate 2 phosphate transport via diffusion extracellular to periplasm
   D-Glycerate 2-phosphate [extracellular space] <-> D-Glycerate 2-phosphate [periplasm]

2. 3AMP transport via diffusion (extracellular to periplasm)
   3 AMP [extracellular space] <-> 3 AMP [periplasm]

3. 3CMP transport via diffusion (extracellular to periplasm)
   3 CMP [extracellular space] <-> 3 CMP [periplasm]

4. 3GMP transport via diffusion (extracellular to periplasm)
   Guanosine 3 phosphate [extracellular space] <-> Guanosine 3 phosphate [periplasm]

5. 3 Phospho D glycerate transport via diffusion extracellular to periplasm
   3-Phospho-D-glycerate [extracellular space] <-> 3-Phospho-D-glycerate [periplasm]

6. 3UMP transport via diffusion (extracellular to periplasm)
   3 UMP [extracellular space] <-> 3 UMP [periplasm]

7. N-Acetyl-D-glucosamine transport via diffusion (extracellular to periplasm)
   N-Acetyl-D-glucosamine [extracellular space] <-> N-Acetyl-D-glucosamine [periplasm]

8. L-alanine transport via diffusion (extracellular to periplasm)
   L-Alanine [extracellular space] <-> L-Alanine [periplasm]

9. GlcNAc-anhMurNAc transport via diffusion (extracellular to periplasm)
   N-Acetyl-D-glucosamine(anhydrous)N-Acetylmuramic acid [extracellular space] <-> N-Acetyl-D-glucosamine(anhydrous)N-Acetylmuramic acid [periplasm]

10. L-asparagine transport via diffusion (extracellular to periplasm)
   L-Asparagine [extracellular space] <-> L-Asparagine [periplasm]

11. Cadmium (Cd+2) transport via diffusion (extracellular to periplasm)
   Cadmium [extracellular space] <-> Cadmium [periplasm]

12. Choline transport via diffusion (extracellular to periplasm)
   Choline [extracellular space] <-> Choline [periplasm]

13. Cellobiose transport transport via diffusion extracellular to periplasm
   Cellobiose [extracellular space] <-> Cellobiose [periplasm]

14. Chloramphenicol transport via diffusion (extracellular to periplasm)
   Chloramphenicol [extracellular space] <-> Chloramphenicol [periplasm]

15. CO2 transport via diffusion (extracellular to periplasm)
   CO2 [extracellular space] <-> CO2 [periplasm]
   Genes: none (spontaneous)

16. Decanoate transport via diffusion (extracellular to periplasm)
   Decanoate (n-C10:0) [extracellular space] <-> Decanoate (n-C10:0) [periplasm]

17. Deoxyguanosine transport via diffusion (extracellular to periplasm)
   Deoxyguanosine [extracellular space] <-> Deoxyguanosine [periplasm]

18. Deoxyinosine transport via diffusion (extracellular to periplasm)
   Deoxyinosine [extracellular space] <-> Deoxyinosine [periplasm]

19. Doxorubicin transport via diffusion (extracellular to periplasm)
   Doxorubicin [extracellular space] <-> Doxorubicin [periplasm]

20. Fructose 6-phosphate transport via diffusion (extracellular to periplasm)
   D-Fructose 6-phosphate [extracellular space] <-> D-Fructose 6-phosphate [periplasm]

21. Iron (II) transport via diffusion (extracellular to periplasm)
   Fe2+ [extracellular space] <-> Fe2+ [periplasm]
   Genes: k141_49_44

22. D-fructose transport via diffusion (extracellular to periplasm)
   D-Fructose [extracellular space] <-> D-Fructose [periplasm]

23. Fusidic acid transport via diffusion (extracellular to periplasm)
   Fusidic acid [extracellular space] <-> Fusidic acid [periplasm]

24. Glucose 6-phosphate transport via diffusion (extracellular to periplasm)
   D-Glucose 6-phosphate [extracellular space] <-> D-Glucose 6-phosphate [periplasm]

25. Beta D-galactose transport via diffusion (extracellular to periplasm)
   Beta D-Galactose [extracellular space] <-> Beta D-Galactose [periplasm]

26. D-galactose transport via diffusion (extracellular to periplasm)
   D-Galactose [extracellular space] <-> D-Galactose [periplasm]

27. D-glucosamine 6-phosphate transport via diffusion (extracellular to periplasm)
   D-Glucosamine 6-phosphate [extracellular space] <-> D-Glucosamine 6-phosphate [periplasm]

28. D-glucuronat transport via diffusion (extracellular to periplasm)
   D-Glucuronate [extracellular space] <-> D-Glucuronate [periplasm]

29. L-glutamine transport via diffusion (extracellular to periplasm)
   L-Glutamine [extracellular space] <-> L-Glutamine [periplasm]

30. Glycine betaine transport via diffusion (extracellular to periplasm)
   Glycine betaine [extracellular space] <-> Glycine betaine [periplasm]

31. Glycine transport via diffusion (extracellular to periplasm)
   Glycine [extracellular space] <-> Glycine [periplasm]

32. Hydrogen peroxide transport via diffusion (external)
   Hydrogen peroxide [extracellular space] <-> Hydrogen peroxide [periplasm]
   Genes: none (spontaneous)

33. H2O transport via diffusion (extracellular to periplasm)
   H2O [extracellular space] <-> H2O [periplasm]
   Genes: none (spontaneous)

34. Hexanoate transport via diffusion (extracellular to periplasm)
   Hexanoate (n-C6:0) [extracellular space] <-> Hexanoate (n-C6:0) [periplasm]

35. L-isoleucine transport via diffusion (extracellular to periplasm)
   L-Isoleucine [extracellular space] <-> L-Isoleucine [periplasm]

36. Indole transport via diffusion (extracellular to periplasm)
   Indole [extracellular space] <-> Indole [periplasm]

37. L-alanyl-L-glutamate transport via diffusion (extracellular to periplasm)
   L-alanine-L-glutamate [extracellular space] <-> L-alanine-L-glutamate [periplasm]

38. L-leucine transport via diffusion (extracellular to periplasm)
   L-Leucine [extracellular space] <-> L-Leucine [periplasm]

39. L-lysine transport via diffusion (extracellular to periplasm)
   L-Lysine [extracellular space] <-> L-Lysine [periplasm]

40. L-Lyxose transport via diffusion (extracellular to periplasm)
   L-Lyxose [extracellular space] <-> L-Lyxose [periplasm]

41. Mannose 6-phosphate transport via diffusion (extracellular to periplasm)
   D-Mannose 6-phosphate [extracellular space] <-> D-Mannose 6-phosphate [periplasm]

42. Methanol transport via diffusion (extracellular to periplasm)
   Methanol [extracellular space] <-> Methanol [periplasm]
   Genes: none (spontaneous)

43. L-methionine transport via diffusion (extracellular to periplasm)
   L-Methionine [extracellular space] <-> L-Methionine [periplasm]

44. Magnesium (Mg+2) transport via diffusion (extracellular to periplasm)
   Magnesium [extracellular space] <-> Magnesium [periplasm]

45. Mannitol transport via diffusion (extracellular to periplasm)
   D-Mannitol [extracellular space] <-> D-Mannitol [periplasm]

46. Nitrious oxide transport via diffusion (extracellular to periplasm)
   Nitrous oxide [extracellular space] <-> Nitrous oxide [periplasm]

47. Ammonia transport via diffusion (extracellular to periplasm)
   Ammonium [extracellular space] <-> Ammonium [periplasm]
   Genes: none (spontaneous)

48. Oxygen transport via diffusion (extracellular to periplasm)
   O2 [extracellular space] <-> O2 [periplasm]
   Genes: none (spontaneous)

49. Octanoate transport via diffusion (extracellular to periplasm)
   Octanoate (n-C8:0) [extracellular space] <-> Octanoate (n-C8:0) [periplasm]

50. Phenethylacetaldehyde transport via diffusion (extracellular to periplasm)
   Phenylacetaldehyde [extracellular space] <-> Phenylacetaldehyde [periplasm]

51. Phenethylamine transport via diffusion (extracellular to periplasm)
   Phenethylamine [extracellular space] <-> Phenethylamine [periplasm]

52. Phosphoenolpyruvate transport via diffusion extracellular to periplasm
   Phosphoenolpyruvate [extracellular space] <-> Phosphoenolpyruvate [periplasm]

53. Phosphonate transport via diffusion (extracellular to periplasm)
   Phosphonate [extracellular space] <-> Phosphonate [periplasm]

54. L-Prolinylglycine transport via diffusion (extracellular to periplasm)
   L-Prolinylglycine [extracellular space] <-> L-Prolinylglycine [periplasm]

55. Phospho-L-serine transport via diffusion (extracellular to periplasm)
   O-Phospho-L-serine [extracellular space] <-> O-Phospho-L-serine [periplasm]

56. Putrescine transport via diffusion (extracellular to periplasm)
   Putrescine [extracellular space] <-> Putrescine [periplasm]

57. L-rhamnose transport via diffusion (extracellular to periplasm)
   L-Rhamnose [extracellular space] <-> L-Rhamnose [periplasm]

58. Sulfate transport via diffusion (extracellular to periplasm)
   Sulfate [extracellular space] <-> Sulfate [periplasm]
   Genes: k141_72_6

59. Spermidine transport via diffusion (extracellular to periplasm)
   Spermidine [extracellular space] <-> Spermidine [periplasm]

60. Thymidine transport via diffusion (extracellular to periplasm)
   Thymidine [extracellular space] <-> Thymidine [periplasm]

61. Phospho-L-threonine transport via diffusion (extracellular to periplasm)
   L-Threonine O-3-phosphate [extracellular space] <-> L-Threonine O-3-phosphate [periplasm]

62. Tetracycline transport via diffusion (extracellular to periplasm)
   Tetracycline [extracellular space] <-> Tetracycline [periplasm]

63. UDPglucose transport via diffusion (extracellular to periplasm)
   UDPglucose [extracellular space] <-> UDPglucose [periplasm]

64. L-valine transport via diffusion (extracellular to periplasm)
   L-Valine [extracellular space] <-> L-Valine [periplasm]

65. Xanthosine transport via diffusion (extracellular to periplasm)
   Xanthosine [extracellular space] <-> Xanthosine [periplasm]

66. D-xylose transport via diffusion (extracellular to periplasm)
   D-Xylose [extracellular space] <-> D-Xylose [periplasm]

Genes: k141_49_44, k141_72_6

Subsystem: Transport, Outer Membrane Porin